TRPSYN-PWY2 in Diaphorobacter nitroreducens
Subsystem of Diaphorobacter-nitroreducens (paromita98/RECONSTRUCTION-OF-GENOME-SCALE-METABOLIC-MODEL), a genome-scale metabolic model of Diaphorobacter nitroreducens. It holds 8 reactions and 8 genes.

1. chorismate pyruvate-lyase (amino-accepting; anthranilate-forming), EC 4.1.3.27
   NH3 + Chorismate -> H2O + H+ + Pyruvate + Anthranilate  (cytosol)
   Genes: NZ_CP016278_1_2874774_2874214 and NZ_CP016278_1_2876605_2875124

2. N-(5-Phospho-D-ribosyl)anthranilate:pyrophosphate phosphoribosyl-transferase, EC 2.4.2.18
   PRPP + Anthranilate -> PPi + H+ + N-5-phosphoribosyl-anthranilate  (cytosol)
   Genes: NZ_CP016278_1_2874106_2873084

3. N-(5-Phospho-beta-D-ribosyl)anthranilate ketol-isomerase, EC 5.3.1.24
   N-5-phosphoribosyl-anthranilate <-> 1-(2-carboxyphenylamino)-1-deoxyribulose 5-phosphate  (cytosol)

4. 1-(2-Carboxyphenylamino)-1-deoxy-D-ribulose-5-phosphate carboxy-lyase(cyclizing), EC 4.1.1.48
   H+ + 1-(2-carboxyphenylamino)-1-deoxyribulose 5-phosphate -> H2O + CO2 + Indoleglycerol phosphate  (cytosol)
   Genes: NZ_CP016278_1_2872823_2872026

5. (1S,2R)-1-C-(indol-3-yl)glycerol 3-phosphate D-glyceraldehyde-3-phosphate-lyase, EC 4.2.1.20
   Indoleglycerol phosphate <-> indol + Glyceraldehyde3-phosphate  (cytosol)
   Genes: (NZ_CP016278_1_1121476_1122648 or NZ_CP016278_1_183668_182409) and NZ_CP016278_1_182403_181600

6. L-serine hydro-lyase (adding indole; L-tryptophan-forming), EC 4.2.1.20
   L-Serine + indol -> H2O + L-Tryptophan  (cytosol)
   Genes: (NZ_CP016278_1_1121473_1122651 or NZ_CP016278_1_183668_182409) and NZ_CP016278_1_182403_181600

7. L-serine hydro-lyase [adding 1-C-(indol-3-yl)glycerol 3-phosphate; L-tryptophan and glyceraldehyde-3-phosphate-forming], EC 4.2.1.20
   L-Serine + Indoleglycerol phosphate -> H2O + L-Tryptophan + Glyceraldehyde3-phosphate  (cytosol)
   Genes: (NZ_CP016278_1_1121476_1122648 or NZ_CP016278_1_183668_182409) and NZ_CP016278_1_182403_181600

8. Chorismate pyruvate-lyase (amino-accepting), EC 4.1.3.27
   L-Glutamine + Chorismate -> H+ + Pyruvate + L-Glutamate + Anthranilate  (cytosol)
   Genes: NZ_CP016278_1_2874774_2874214 and NZ_CP016278_1_2876605_2875124